iAF1260b (zakandrewking/Theseus): Glutamate Metabolism
Organism: Escherichia coli str. K-12 substr. MG1655
4 reactions and 7 genes.

- L Glutamine + H2O => Ammonium + L Glutamate in the cytosol. glutaminase (EC 1.4.1.13, 1.4.7.1, 3.5.1.2), encoded by pabB [b1812] or glsA [b0485] or glsB [b1524].
- L Glutamate + H => 4 Aminobutanoate + CO2 in the cytosol. Glutamate Decarboxylase (EC 4.1.1.15), encoded by gadA [b3517] or gadB [b1493].
- H2O + NADP+ + L Glutamate <=> Ammonium + Nicotinamide adenine dinucleotide phosphate reduced + 2 Oxoglutarate + H in the cytosol. glutamate dehydrogenase NADP (EC 1.4.1.13, 1.4.1.3, 1.4.1.4), encoded by gdhA [b1761].
- L Glutamine + H2O => Ammonium + L Glutamate in the periplasm. glutaminase (EC 1.4.1.13, 1.4.7.1, 3.5.1.2), encoded by ansB [b2957].